Indole alkaloid biosynthesis in an organism or community that the file does not name
Subsystem of model_Cauris2020 (icakin/Candidas), a genome-scale metabolic model of an organism or community that the file does not name. It holds 5 reactions.

reaction | equation | compartment | EC | gene rule | PMID
R05844__cyto: Strictosidine aglycone <=> Dialdehyde | C03309_Strictosidine aglycone <-> C11678_Dialdehyde | cytoplasmic | - | - | -
R05845__cyto: Dialdehyde + H+ <=> 4,21-Dehydrocorynantheine aldehyde + H2O | C00080_H+ + C11678_Dialdehyde <-> C11679_4,21-Dehydrocorynantheine aldehyde + C00001 | cytoplasmic | - | - | -
R05824__cyto: 4,21-Dehydrocorynantheine aldehyde <=> 4,21-Dehydrogeissoschizine | C11679_4,21-Dehydrocorynantheine aldehyde <-> C03677_4,21-Dehydrogeissoschizine | cytoplasmic | - | - | -
R05846__cyto: 4,21-Dehydrogeissoschizine <=> Cathenamine | C03677_4,21-Dehydrogeissoschizine <-> C11680_Cathenamine + C00080_H+ | cytoplasmic | - | - | -
R05826__cyto: 16-Epivellosimine <=> Vellosimine | C11633_16-Epivellosimine <-> C11634_Vellosimine | cytoplasmic | - | - | -